One subsystem of Bradyrhizobium japonicum_GCF_001887695.1 (jmcamza/biotech-strains-gems), a genome-scale metabolic model of Bradyrhizobium japonicum: 5 reactions and 9 genes.
The model file names no subsystems; reactions are grouped by the subsystem or pathway that their identifiers have in BiGG, VMH, KEGG or MetaCyc, so a group may be only a fragment of its pathway.

1. Glutaminase, EC 6.3.5.5
   L-Glutamine + H2O => L-Glutamate + Ammonium  (periplasm)
   Genes: WP_071913329.1

2. Glutamine synthetase, EC 6.3.1.2
   ATP + L-Glutamate + Ammonium => ADP + L-Glutamine + H+ + Phosphate  (cytosol)
   Genes: WP_038943077.1 or WP_063982953.1 or WP_071909121.1

3. Glutaminase, EC 6.3.5.5
   L-Glutamine + H2O => L-Glutamate + Ammonium  (cytosol)
   Genes: WP_071911314.1 or WP_071913329.1 or WP_071914925.1

4. Glutamate dehydrogenase  NAD, EC 1.4.1.4
   L-Glutamate + H2O + NAD+ => 2-Oxoglutarate + H+ + NADH + Ammonium  (cytosol)
   Genes: WP_071909195.1

5. Glutamate synthase (NADPH), EC 1.4.1.13
   2-Oxoglutarate + L-Glutamine + H+ + NADPH => 2 L-Glutamate + NADP+  (cytosol)
   Genes: WP_071909421.1 and WP_071909422.1

Genes: WP_038943077.1, WP_063982953.1, WP_071909121.1, WP_071909195.1, WP_071911314.1, WP_071913329.1, WP_071914925.1, WP_071909421.1, WP_071909422.1

Subsystem: Glutamate metabolism